Model Exported from COBRA Toolbox (emilpaulitz/PCM): Water-water cycle (part 197 of 206)
Organism: an organism or community that the file does not name
4779 reactions and 70 genes.

4543. photosystem II, EC 1.10.3.9
   2 H2O, water [chloroplast] + 4 H+, proton [chloroplast] + 4 Photon [chloroplast] + 2 Plastoquinone-9 [chloroplast] + 0.00847227 prot_G00024 [chloroplast] + 0.00585607 prot_G00137 [chloroplast] + 0.00852701 prot_G00232 [chloroplast] + 0.0043989 prot_G00284 [chloroplast] + 0.00411388 prot_G00503 [chloroplast] + 0.00354605 prot_G00579 [chloroplast] + 0.00334461 prot_G00816 [chloroplast] + 0.00721216 prot_G01079 [chloroplast] + 0.0106338 prot_G01365 [chloroplast] + 0.0118793 prot_G01575 [chloroplast] + 0.0266649 prot_G01619 [chloroplast] + 0.0033811 prot_G01636 [chloroplast] + 0.0167511 prot_G01767 [chloroplast] + 0.0144323 prot_P56761 [chloroplast] + 0.00342562 prot_P56779 [chloroplast] + 0.00150243 prot_P56781 [chloroplast] + 0.0025454 prot_P56782 [chloroplast] + 0.00239724 prot_P56790 [chloroplast] + 0.00163125 prot_P60129 [chloroplast] + 0.00139477 prot_P61839 [chloroplast] + 0.00161446 prot_P62095 [chloroplast] + 0.00152104 prot_P62100 [chloroplast] + 0.00138054 prot_P62109 [chloroplast] + 0.00172321 prot_P62113 [chloroplast] => O2, oxygen [chloroplast] + 4 H+, proton [thylakoidLumen] + 2 Plastoquinol-9 [chloroplast]
   Genes: ATTanz_1_CG10110 and ATTanz_1_CG10500 and ATTanz_1_CG11040 and ATTanz_1_CG11350 and ATTanz_1_1G15490 and ATTanz_1_1G42390 and ATTanz_1_1G59910 and ATTanz_1_1G70640 and ATTanz_1_2G14190 and ATTanz_1_2G29960 and ATTanz_1_3G30260 and ATTanz_1_4G28350 and ATTanz_1_5G66040 and AtCg00070 and AtCg00080 and AtCg00220 and AtCg00270 and AtCg00300 and AtCg00550 and AtCg00560 and AtCg00570 and AtCg00580 and AtCg00690 and AtCg00700

4544. photosystem II, EC 1.10.3.9
   2 H2O, water [chloroplast] + 4 H+, proton [chloroplast] + 4 Photon [chloroplast] + 2 Plastoquinone-9 [chloroplast] + 0.00847227 prot_G00024 [chloroplast] + 0.00585607 prot_G00137 [chloroplast] + 0.00852701 prot_G00232 [chloroplast] + 0.0043989 prot_G00284 [chloroplast] + 0.00411388 prot_G00503 [chloroplast] + 0.00354605 prot_G00579 [chloroplast] + 0.00334461 prot_G00816 [chloroplast] + 0.00721216 prot_G01079 [chloroplast] + 0.0106338 prot_G01365 [chloroplast] + 0.0118793 prot_G01575 [chloroplast] + 0.0170967 prot_G01601 [chloroplast] + 0.0266649 prot_G01619 [chloroplast] + 0.0033811 prot_G01765 [chloroplast] + 0.0144323 prot_P56761 [chloroplast] + 0.00342562 prot_P56779 [chloroplast] + 0.00150243 prot_P56781 [chloroplast] + 0.0025454 prot_P56782 [chloroplast] + 0.00239724 prot_P56790 [chloroplast] + 0.00163125 prot_P60129 [chloroplast] + 0.00139477 prot_P61839 [chloroplast] + 0.00161446 prot_P62095 [chloroplast] + 0.00152104 prot_P62100 [chloroplast] + 0.00138054 prot_P62109 [chloroplast] + 0.00172321 prot_P62113 [chloroplast] => O2, oxygen [chloroplast] + 4 H+, proton [thylakoidLumen] + 2 Plastoquinol-9 [chloroplast]
   Genes: ATTanz_1_CG10110 and ATTanz_1_CG10500 and ATTanz_1_CG11030 and ATTanz_1_CG11360 and ATTanz_1_1G15490 and ATTanz_1_1G42390 and ATTanz_1_1G59910 and ATTanz_1_1G70640 and ATTanz_1_2G14190 and ATTanz_1_2G29960 and ATTanz_1_3G30260 and ATTanz_1_4G28350 and ATTanz_1_5G66040 and AtCg00070 and AtCg00080 and AtCg00220 and AtCg00270 and AtCg00300 and AtCg00550 and AtCg00560 and AtCg00570 and AtCg00580 and AtCg00690 and AtCg00700

4545. photosystem II, EC 1.10.3.9
   2 H2O, water [chloroplast] + 4 H+, proton [chloroplast] + 4 Photon [chloroplast] + 2 Plastoquinone-9 [chloroplast] + 0.00847227 prot_G00024 [chloroplast] + 0.00585607 prot_G00137 [chloroplast] + 0.00852701 prot_G00232 [chloroplast] + 0.0043989 prot_G00284 [chloroplast] + 0.00411388 prot_G00503 [chloroplast] + 0.00354605 prot_G00579 [chloroplast] + 0.00334461 prot_G00816 [chloroplast] + 0.00721216 prot_G01079 [chloroplast] + 0.0106338 prot_G01365 [chloroplast] + 0.0033811 prot_G01568 [chloroplast] + 0.0118793 prot_G01575 [chloroplast] + 0.0266649 prot_G01619 [chloroplast] + 0.0170967 prot_G01731 [chloroplast] + 0.0144323 prot_P56761 [chloroplast] + 0.00342562 prot_P56779 [chloroplast] + 0.00150243 prot_P56781 [chloroplast] + 0.0025454 prot_P56782 [chloroplast] + 0.00239724 prot_P56790 [chloroplast] + 0.00163125 prot_P60129 [chloroplast] + 0.00139477 prot_P61839 [chloroplast] + 0.00161446 prot_P62095 [chloroplast] + 0.00152104 prot_P62100 [chloroplast] + 0.00138054 prot_P62109 [chloroplast] + 0.00172321 prot_P62113 [chloroplast] => O2, oxygen [chloroplast] + 4 H+, proton [thylakoidLumen] + 2 Plastoquinol-9 [chloroplast]
   Genes: ATTanz_1_CG10110 and ATTanz_1_CG10500 and ATTanz_1_CG10940 and ATTanz_1_CG11450 and ATTanz_1_1G15490 and ATTanz_1_1G42390 and ATTanz_1_1G59910 and ATTanz_1_1G70640 and ATTanz_1_2G14190 and ATTanz_1_2G29960 and ATTanz_1_3G30260 and ATTanz_1_4G28350 and ATTanz_1_5G66040 and AtCg00070 and AtCg00080 and AtCg00220 and AtCg00270 and AtCg00300 and AtCg00550 and AtCg00560 and AtCg00570 and AtCg00580 and AtCg00690 and AtCg00700

4546. photosystem II, EC 1.10.3.9
   2 H2O, water [chloroplast] + 4 H+, proton [chloroplast] + 4 Photon [chloroplast] + 2 Plastoquinone-9 [chloroplast] + 0.00847227 prot_G00024 [chloroplast] + 0.00585607 prot_G00137 [chloroplast] + 0.00852701 prot_G00232 [chloroplast] + 0.0043989 prot_G00284 [chloroplast] + 0.00411388 prot_G00503 [chloroplast] + 0.00354605 prot_G00579 [chloroplast] + 0.00334461 prot_G00816 [chloroplast] + 0.00721216 prot_G01079 [chloroplast] + 0.0106338 prot_G01365 [chloroplast] + 0.0118793 prot_G01575 [chloroplast] + 0.0266649 prot_G01619 [chloroplast] + 0.0170967 prot_G01639 [chloroplast] + 0.0033811 prot_G01722 [chloroplast] + 0.0144323 prot_P56761 [chloroplast] + 0.00342562 prot_P56779 [chloroplast] + 0.00150243 prot_P56781 [chloroplast] + 0.0025454 prot_P56782 [chloroplast] + 0.00239724 prot_P56790 [chloroplast] + 0.00163125 prot_P60129 [chloroplast] + 0.00139477 prot_P61839 [chloroplast] + 0.00161446 prot_P62095 [chloroplast] + 0.00152104 prot_P62100 [chloroplast] + 0.00138054 prot_P62109 [chloroplast] + 0.00172321 prot_P62113 [chloroplast] => O2, oxygen [chloroplast] + 4 H+, proton [thylakoidLumen] + 2 Plastoquinol-9 [chloroplast]
   Genes: ATTanz_1_CG10110 and ATTanz_1_CG10500 and ATTanz_1_CG10930 and ATTanz_1_CG11460 and ATTanz_1_1G15490 and ATTanz_1_1G42390 and ATTanz_1_1G59910 and ATTanz_1_1G70640 and ATTanz_1_2G14190 and ATTanz_1_2G29960 and ATTanz_1_3G30260 and ATTanz_1_4G28350 and ATTanz_1_5G66040 and AtCg00070 and AtCg00080 and AtCg00220 and AtCg00270 and AtCg00300 and AtCg00550 and AtCg00560 and AtCg00570 and AtCg00580 and AtCg00690 and AtCg00700

4547. photosystem II, EC 1.10.3.9
   2 H2O, water [chloroplast] + 4 H+, proton [chloroplast] + 4 Photon [chloroplast] + 2 Plastoquinone-9 [chloroplast] + 0.00847227 prot_G00024 [chloroplast] + 0.00585607 prot_G00137 [chloroplast] + 0.00852701 prot_G00232 [chloroplast] + 0.0043989 prot_G00284 [chloroplast] + 0.00411388 prot_G00503 [chloroplast] + 0.00354605 prot_G00579 [chloroplast] + 0.00334461 prot_G00816 [chloroplast] + 0.00721216 prot_G01079 [chloroplast] + 0.0106338 prot_G01365 [chloroplast] + 0.0033811 prot_G01568 [chloroplast] + 0.0106965 prot_G01588 [chloroplast] + 0.0266649 prot_G01698 [chloroplast] + 0.0170967 prot_G01717 [chloroplast] + 0.0144323 prot_P56761 [chloroplast] + 0.00342562 prot_P56779 [chloroplast] + 0.00150243 prot_P56781 [chloroplast] + 0.0025454 prot_P56782 [chloroplast] + 0.00239724 prot_P56790 [chloroplast] + 0.00163125 prot_P60129 [chloroplast] + 0.00139477 prot_P61839 [chloroplast] + 0.00161446 prot_P62095 [chloroplast] + 0.00152104 prot_P62100 [chloroplast] + 0.00138054 prot_P62109 [chloroplast] + 0.00172321 prot_P62113 [chloroplast] => O2, oxygen [chloroplast] + 4 H+, proton [thylakoidLumen] + 2 Plastoquinol-9 [chloroplast]
   Genes: ATTanz_1_CG10360 and ATTanz_1_CG10540 and ATTanz_1_CG10940 and ATTanz_1_CG11150 and ATTanz_1_1G15490 and ATTanz_1_1G42390 and ATTanz_1_1G59910 and ATTanz_1_1G70640 and ATTanz_1_2G14190 and ATTanz_1_2G29960 and ATTanz_1_3G30260 and ATTanz_1_4G28350 and ATTanz_1_5G66040 and AtCg00070 and AtCg00080 and AtCg00220 and AtCg00270 and AtCg00300 and AtCg00550 and AtCg00560 and AtCg00570 and AtCg00580 and AtCg00690 and AtCg00700

4548. photosystem II, EC 1.10.3.9
   2 H2O, water [chloroplast] + 4 H+, proton [chloroplast] + 4 Photon [chloroplast] + 2 Plastoquinone-9 [chloroplast] + 0.00847227 prot_G00024 [chloroplast] + 0.00585607 prot_G00137 [chloroplast] + 0.00852701 prot_G00232 [chloroplast] + 0.0043989 prot_G00284 [chloroplast] + 0.00411388 prot_G00503 [chloroplast] + 0.00354605 prot_G00579 [chloroplast] + 0.00334461 prot_G00816 [chloroplast] + 0.00721216 prot_G01079 [chloroplast] + 0.0106338 prot_G01365 [chloroplast] + 0.0106965 prot_G01588 [chloroplast] + 0.0170967 prot_G01639 [chloroplast] + 0.0266649 prot_G01698 [chloroplast] + 0.0033811 prot_G01740 [chloroplast] + 0.0144323 prot_P56761 [chloroplast] + 0.00342562 prot_P56779 [chloroplast] + 0.00150243 prot_P56781 [chloroplast] + 0.0025454 prot_P56782 [chloroplast] + 0.00239724 prot_P56790 [chloroplast] + 0.00163125 prot_P60129 [chloroplast] + 0.00139477 prot_P61839 [chloroplast] + 0.00161446 prot_P62095 [chloroplast] + 0.00152104 prot_P62100 [chloroplast] + 0.00138054 prot_P62109 [chloroplast] + 0.00172321 prot_P62113 [chloroplast] => O2, oxygen [chloroplast] + 4 H+, proton [thylakoidLumen] + 2 Plastoquinol-9 [chloroplast]
   Genes: ATTanz_1_CG10360 and ATTanz_1_CG10540 and ATTanz_1_CG10930 and ATTanz_1_CG11160 and ATTanz_1_1G15490 and ATTanz_1_1G42390 and ATTanz_1_1G59910 and ATTanz_1_1G70640 and ATTanz_1_2G14190 and ATTanz_1_2G29960 and ATTanz_1_3G30260 and ATTanz_1_4G28350 and ATTanz_1_5G66040 and AtCg00070 and AtCg00080 and AtCg00220 and AtCg00270 and AtCg00300 and AtCg00550 and AtCg00560 and AtCg00570 and AtCg00580 and AtCg00690 and AtCg00700

4549. photosystem II, EC 1.10.3.9
   2 H2O, water [chloroplast] + 4 H+, proton [chloroplast] + 4 Photon [chloroplast] + 2 Plastoquinone-9 [chloroplast] + 0.00847227 prot_G00024 [chloroplast] + 0.00585607 prot_G00137 [chloroplast] + 0.00852701 prot_G00232 [chloroplast] + 0.0043989 prot_G00284 [chloroplast] + 0.00411388 prot_G00503 [chloroplast] + 0.00354605 prot_G00579 [chloroplast] + 0.00334461 prot_G00816 [chloroplast] + 0.00721216 prot_G01079 [chloroplast] + 0.0106338 prot_G01365 [chloroplast] + 0.0266649 prot_G01619 [chloroplast] + 0.0033811 prot_G01684 [chloroplast] + 0.0118793 prot_G01761 [chloroplast] + 0.0167511 prot_G01767 [chloroplast] + 0.0144323 prot_P56761 [chloroplast] + 0.00342562 prot_P56779 [chloroplast] + 0.00150243 prot_P56781 [chloroplast] + 0.0025454 prot_P56782 [chloroplast] + 0.00239724 prot_P56790 [chloroplast] + 0.00163125 prot_P60129 [chloroplast] + 0.00139477 prot_P61839 [chloroplast] + 0.00161446 prot_P62095 [chloroplast] + 0.00152104 prot_P62100 [chloroplast] + 0.00138054 prot_P62109 [chloroplast] + 0.00172321 prot_P62113 [chloroplast] => O2, oxygen [chloroplast] + 4 H+, proton [thylakoidLumen] + 2 Plastoquinol-9 [chloroplast]
   Genes: ATTanz_1_CG10500 and ATTanz_1_CG11350 and ATTanz_1_CG11570 and ATTanz_1_CG12230 and ATTanz_1_1G15490 and ATTanz_1_1G42390 and ATTanz_1_1G59910 and ATTanz_1_1G70640 and ATTanz_1_2G14190 and ATTanz_1_2G29960 and ATTanz_1_3G30260 and ATTanz_1_4G28350 and ATTanz_1_5G66040 and AtCg00070 and AtCg00080 and AtCg00220 and AtCg00270 and AtCg00300 and AtCg00550 and AtCg00560 and AtCg00570 and AtCg00580 and AtCg00690 and AtCg00700

4550. photosystem II, EC 1.10.3.9
   2 H2O, water [chloroplast] + 4 H+, proton [chloroplast] + 4 Photon [chloroplast] + 2 Plastoquinone-9 [chloroplast] + 0.00847227 prot_G00024 [chloroplast] + 0.00585607 prot_G00137 [chloroplast] + 0.00852701 prot_G00232 [chloroplast] + 0.0043989 prot_G00284 [chloroplast] + 0.00411388 prot_G00503 [chloroplast] + 0.00354605 prot_G00579 [chloroplast] + 0.00334461 prot_G00816 [chloroplast] + 0.00721216 prot_G01079 [chloroplast] + 0.0106338 prot_G01365 [chloroplast] + 0.0033811 prot_G01636 [chloroplast] + 0.0266649 prot_G01696 [chloroplast] + 0.0118793 prot_G01761 [chloroplast] + 0.0167511 prot_G01767 [chloroplast] + 0.0144323 prot_P56761 [chloroplast] + 0.00342562 prot_P56779 [chloroplast] + 0.00150243 prot_P56781 [chloroplast] + 0.0025454 prot_P56782 [chloroplast] + 0.00239724 prot_P56790 [chloroplast] + 0.00163125 prot_P60129 [chloroplast] + 0.00139477 prot_P61839 [chloroplast] + 0.00161446 prot_P62095 [chloroplast] + 0.00152104 prot_P62100 [chloroplast] + 0.00138054 prot_P62109 [chloroplast] + 0.00172321 prot_P62113 [chloroplast] => O2, oxygen [chloroplast] + 4 H+, proton [thylakoidLumen] + 2 Plastoquinol-9 [chloroplast]
   Genes: ATTanz_1_CG10590 and ATTanz_1_CG11040 and ATTanz_1_CG11350 and ATTanz_1_CG12230 and ATTanz_1_1G15490 and ATTanz_1_1G42390 and ATTanz_1_1G59910 and ATTanz_1_1G70640 and ATTanz_1_2G14190 and ATTanz_1_2G29960 and ATTanz_1_3G30260 and ATTanz_1_4G28350 and ATTanz_1_5G66040 and AtCg00070 and AtCg00080 and AtCg00220 and AtCg00270 and AtCg00300 and AtCg00550 and AtCg00560 and AtCg00570 and AtCg00580 and AtCg00690 and AtCg00700

4551. photosystem II, EC 1.10.3.9
   2 H2O, water [chloroplast] + 4 H+, proton [chloroplast] + 4 Photon [chloroplast] + 2 Plastoquinone-9 [chloroplast] + 0.00847227 prot_G00024 [chloroplast] + 0.00585607 prot_G00137 [chloroplast] + 0.00852701 prot_G00232 [chloroplast] + 0.0043989 prot_G00284 [chloroplast] + 0.00411388 prot_G00503 [chloroplast] + 0.00354605 prot_G00579 [chloroplast] + 0.00334461 prot_G00816 [chloroplast] + 0.00721216 prot_G01079 [chloroplast] + 0.0106338 prot_G01365 [chloroplast] + 0.0162694 prot_G01576 [chloroplast] + 0.0106965 prot_G01588 [chloroplast] + 0.0266649 prot_G01698 [chloroplast] + 0.0033811 prot_G01765 [chloroplast] + 0.0144323 prot_P56761 [chloroplast] + 0.00342562 prot_P56779 [chloroplast] + 0.00150243 prot_P56781 [chloroplast] + 0.0025454 prot_P56782 [chloroplast] + 0.00239724 prot_P56790 [chloroplast] + 0.00163125 prot_P60129 [chloroplast] + 0.00139477 prot_P61839 [chloroplast] + 0.00161446 prot_P62095 [chloroplast] + 0.00152104 prot_P62100 [chloroplast] + 0.00138054 prot_P62109 [chloroplast] + 0.00172321 prot_P62113 [chloroplast] => O2, oxygen [chloroplast] + 4 H+, proton [thylakoidLumen] + 2 Plastoquinol-9 [chloroplast]
   Genes: ATTanz_1_CG10360 and ATTanz_1_CG10540 and ATTanz_1_CG10730 and ATTanz_1_CG11360 and ATTanz_1_1G15490 and ATTanz_1_1G42390 and ATTanz_1_1G59910 and ATTanz_1_1G70640 and ATTanz_1_2G14190 and ATTanz_1_2G29960 and ATTanz_1_3G30260 and ATTanz_1_4G28350 and ATTanz_1_5G66040 and AtCg00070 and AtCg00080 and AtCg00220 and AtCg00270 and AtCg00300 and AtCg00550 and AtCg00560 and AtCg00570 and AtCg00580 and AtCg00690 and AtCg00700

4552. photosystem II, EC 1.10.3.9
   2 H2O, water [chloroplast] + 4 H+, proton [chloroplast] + 4 Photon [chloroplast] + 2 Plastoquinone-9 [chloroplast] + 0.00847227 prot_G00024 [chloroplast] + 0.00585607 prot_G00137 [chloroplast] + 0.00852701 prot_G00232 [chloroplast] + 0.0043989 prot_G00284 [chloroplast] + 0.00411388 prot_G00503 [chloroplast] + 0.00354605 prot_G00579 [chloroplast] + 0.00334461 prot_G00816 [chloroplast] + 0.00721216 prot_G01079 [chloroplast] + 0.0106338 prot_G01365 [chloroplast] + 0.0118793 prot_G01589 [chloroplast] + 0.0266649 prot_G01619 [chloroplast] + 0.0033811 prot_G01636 [chloroplast] + 0.0170967 prot_G01717 [chloroplast] + 0.0144323 prot_P56761 [chloroplast] + 0.00342562 prot_P56779 [chloroplast] + 0.00150243 prot_P56781 [chloroplast] + 0.0025454 prot_P56782 [chloroplast] + 0.00239724 prot_P56790 [chloroplast] + 0.00163125 prot_P60129 [chloroplast] + 0.00139477 prot_P61839 [chloroplast] + 0.00161446 prot_P62095 [chloroplast] + 0.00152104 prot_P62100 [chloroplast] + 0.00138054 prot_P62109 [chloroplast] + 0.00172321 prot_P62113 [chloroplast] => O2, oxygen [chloroplast] + 4 H+, proton [thylakoidLumen] + 2 Plastoquinol-9 [chloroplast]
   Genes: ATTanz_1_CG10300 and ATTanz_1_CG10500 and ATTanz_1_CG11040 and ATTanz_1_CG11150 and ATTanz_1_1G15490 and ATTanz_1_1G42390 and ATTanz_1_1G59910 and ATTanz_1_1G70640 and ATTanz_1_2G14190 and ATTanz_1_2G29960 and ATTanz_1_3G30260 and ATTanz_1_4G28350 and ATTanz_1_5G66040 and AtCg00070 and AtCg00080 and AtCg00220 and AtCg00270 and AtCg00300 and AtCg00550 and AtCg00560 and AtCg00570 and AtCg00580 and AtCg00690 and AtCg00700

4553. photosystem II, EC 1.10.3.9
   2 H2O, water [chloroplast] + 4 H+, proton [chloroplast] + 4 Photon [chloroplast] + 2 Plastoquinone-9 [chloroplast] + 0.00847227 prot_G00024 [chloroplast] + 0.00585607 prot_G00137 [chloroplast] + 0.00852701 prot_G00232 [chloroplast] + 0.0043989 prot_G00284 [chloroplast] + 0.00411388 prot_G00503 [chloroplast] + 0.00354605 prot_G00579 [chloroplast] + 0.00334461 prot_G00816 [chloroplast] + 0.00721216 prot_G01079 [chloroplast] + 0.0106338 prot_G01365 [chloroplast] + 0.0118793 prot_G01589 [chloroplast] + 0.0170967 prot_G01601 [chloroplast] + 0.0266649 prot_G01619 [chloroplast] + 0.0033811 prot_G01740 [chloroplast] + 0.0144323 prot_P56761 [chloroplast] + 0.00342562 prot_P56779 [chloroplast] + 0.00150243 prot_P56781 [chloroplast] + 0.0025454 prot_P56782 [chloroplast] + 0.00239724 prot_P56790 [chloroplast] + 0.00163125 prot_P60129 [chloroplast] + 0.00139477 prot_P61839 [chloroplast] + 0.00161446 prot_P62095 [chloroplast] + 0.00152104 prot_P62100 [chloroplast] + 0.00138054 prot_P62109 [chloroplast] + 0.00172321 prot_P62113 [chloroplast] => O2, oxygen [chloroplast] + 4 H+, proton [thylakoidLumen] + 2 Plastoquinol-9 [chloroplast]
   Genes: ATTanz_1_CG10300 and ATTanz_1_CG10500 and ATTanz_1_CG11030 and ATTanz_1_CG11160 and ATTanz_1_1G15490 and ATTanz_1_1G42390 and ATTanz_1_1G59910 and ATTanz_1_1G70640 and ATTanz_1_2G14190 and ATTanz_1_2G29960 and ATTanz_1_3G30260 and ATTanz_1_4G28350 and ATTanz_1_5G66040 and AtCg00070 and AtCg00080 and AtCg00220 and AtCg00270 and AtCg00300 and AtCg00550 and AtCg00560 and AtCg00570 and AtCg00580 and AtCg00690 and AtCg00700

4554. photosystem II, EC 1.10.3.9
   2 H2O, water [chloroplast] + 4 H+, proton [chloroplast] + 4 Photon [chloroplast] + 2 Plastoquinone-9 [chloroplast] + 0.00847227 prot_G00024 [chloroplast] + 0.00585607 prot_G00137 [chloroplast] + 0.00852701 prot_G00232 [chloroplast] + 0.0043989 prot_G00284 [chloroplast] + 0.00411388 prot_G00503 [chloroplast] + 0.00354605 prot_G00579 [chloroplast] + 0.00334461 prot_G00816 [chloroplast] + 0.00721216 prot_G01079 [chloroplast] + 0.0106338 prot_G01365 [chloroplast] + 0.0033811 prot_G01568 [chloroplast] + 0.0118793 prot_G01589 [chloroplast] + 0.0266649 prot_G01619 [chloroplast] + 0.0170967 prot_G01673 [chloroplast] + 0.0144323 prot_P56761 [chloroplast] + 0.00342562 prot_P56779 [chloroplast] + 0.00150243 prot_P56781 [chloroplast] + 0.0025454 prot_P56782 [chloroplast] + 0.00239724 prot_P56790 [chloroplast] + 0.00163125 prot_P60129 [chloroplast] + 0.00139477 prot_P61839 [chloroplast] + 0.00161446 prot_P62095 [chloroplast] + 0.00152104 prot_P62100 [chloroplast] + 0.00138054 prot_P62109 [chloroplast] + 0.00172321 prot_P62113 [chloroplast] => O2, oxygen [chloroplast] + 4 H+, proton [thylakoidLumen] + 2 Plastoquinol-9 [chloroplast]
   Genes: ATTanz_1_CG10300 and ATTanz_1_CG10500 and ATTanz_1_CG10940 and ATTanz_1_CG11250 and ATTanz_1_1G15490 and ATTanz_1_1G42390 and ATTanz_1_1G59910 and ATTanz_1_1G70640 and ATTanz_1_2G14190 and ATTanz_1_2G29960 and ATTanz_1_3G30260 and ATTanz_1_4G28350 and ATTanz_1_5G66040 and AtCg00070 and AtCg00080 and AtCg00220 and AtCg00270 and AtCg00300 and AtCg00550 and AtCg00560 and AtCg00570 and AtCg00580 and AtCg00690 and AtCg00700

4555. photosystem II, EC 1.10.3.9
   2 H2O, water [chloroplast] + 4 H+, proton [chloroplast] + 4 Photon [chloroplast] + 2 Plastoquinone-9 [chloroplast] + 0.00847227 prot_G00024 [chloroplast] + 0.00585607 prot_G00137 [chloroplast] + 0.00852701 prot_G00232 [chloroplast] + 0.0043989 prot_G00284 [chloroplast] + 0.00411388 prot_G00503 [chloroplast] + 0.00354605 prot_G00579 [chloroplast] + 0.00334461 prot_G00816 [chloroplast] + 0.00721216 prot_G01079 [chloroplast] + 0.0106338 prot_G01365 [chloroplast] + 0.0118793 prot_G01589 [chloroplast] + 0.0266649 prot_G01619 [chloroplast] + 0.0170967 prot_G01639 [chloroplast] + 0.0033811 prot_G01664 [chloroplast] + 0.0144323 prot_P56761 [chloroplast] + 0.00342562 prot_P56779 [chloroplast] + 0.00150243 prot_P56781 [chloroplast] + 0.0025454 prot_P56782 [chloroplast] + 0.00239724 prot_P56790 [chloroplast] + 0.00163125 prot_P60129 [chloroplast] + 0.00139477 prot_P61839 [chloroplast] + 0.00161446 prot_P62095 [chloroplast] + 0.00152104 prot_P62100 [chloroplast] + 0.00138054 prot_P62109 [chloroplast] + 0.00172321 prot_P62113 [chloroplast] => O2, oxygen [chloroplast] + 4 H+, proton [thylakoidLumen] + 2 Plastoquinol-9 [chloroplast]
   Genes: ATTanz_1_CG10300 and ATTanz_1_CG10500 and ATTanz_1_CG10930 and ATTanz_1_CG11260 and ATTanz_1_1G15490 and ATTanz_1_1G42390 and ATTanz_1_1G59910 and ATTanz_1_1G70640 and ATTanz_1_2G14190 and ATTanz_1_2G29960 and ATTanz_1_3G30260 and ATTanz_1_4G28350 and ATTanz_1_5G66040 and AtCg00070 and AtCg00080 and AtCg00220 and AtCg00270 and AtCg00300 and AtCg00550 and AtCg00560 and AtCg00570 and AtCg00580 and AtCg00690 and AtCg00700

4556. photosystem II, EC 1.10.3.9
   2 H2O, water [chloroplast] + 4 H+, proton [chloroplast] + 4 Photon [chloroplast] + 2 Plastoquinone-9 [chloroplast] + 0.00847227 prot_G00024 [chloroplast] + 0.00585607 prot_G00137 [chloroplast] + 0.00852701 prot_G00232 [chloroplast] + 0.0043989 prot_G00284 [chloroplast] + 0.00411388 prot_G00503 [chloroplast] + 0.00354605 prot_G00579 [chloroplast] + 0.00334461 prot_G00816 [chloroplast] + 0.00721216 prot_G01079 [chloroplast] + 0.0106338 prot_G01365 [chloroplast] + 0.0162694 prot_G01576 [chloroplast] + 0.0118793 prot_G01589 [chloroplast] + 0.0266649 prot_G01619 [chloroplast] + 0.0033811 prot_G01722 [chloroplast] + 0.0144323 prot_P56761 [chloroplast] + 0.00342562 prot_P56779 [chloroplast] + 0.00150243 prot_P56781 [chloroplast] + 0.0025454 prot_P56782 [chloroplast] + 0.00239724 prot_P56790 [chloroplast] + 0.00163125 prot_P60129 [chloroplast] + 0.00139477 prot_P61839 [chloroplast] + 0.00161446 prot_P62095 [chloroplast] + 0.00152104 prot_P62100 [chloroplast] + 0.00138054 prot_P62109 [chloroplast] + 0.00172321 prot_P62113 [chloroplast] => O2, oxygen [chloroplast] + 4 H+, proton [thylakoidLumen] + 2 Plastoquinol-9 [chloroplast]
   Genes: ATTanz_1_CG10300 and ATTanz_1_CG10500 and ATTanz_1_CG10730 and ATTanz_1_CG11460 and ATTanz_1_1G15490 and ATTanz_1_1G42390 and ATTanz_1_1G59910 and ATTanz_1_1G70640 and ATTanz_1_2G14190 and ATTanz_1_2G29960 and ATTanz_1_3G30260 and ATTanz_1_4G28350 and ATTanz_1_5G66040 and AtCg00070 and AtCg00080 and AtCg00220 and AtCg00270 and AtCg00300 and AtCg00550 and AtCg00560 and AtCg00570 and AtCg00580 and AtCg00690 and AtCg00700

4557. photosystem II, EC 1.10.3.9
   2 H2O, water [chloroplast] + 4 H+, proton [chloroplast] + 4 Photon [chloroplast] + 2 Plastoquinone-9 [chloroplast] + 0.00847227 prot_G00024 [chloroplast] + 0.00585607 prot_G00137 [chloroplast] + 0.00852701 prot_G00232 [chloroplast] + 0.0043989 prot_G00284 [chloroplast] + 0.00411388 prot_G00503 [chloroplast] + 0.00354605 prot_G00579 [chloroplast] + 0.00334461 prot_G00816 [chloroplast] + 0.00721216 prot_G01079 [chloroplast] + 0.0106338 prot_G01365 [chloroplast] + 0.0162694 prot_G01576 [chloroplast] + 0.0266649 prot_G01619 [chloroplast] + 0.0033811 prot_G01684 [chloroplast] + 0.0118793 prot_G01706 [chloroplast] + 0.0144323 prot_P56761 [chloroplast] + 0.00342562 prot_P56779 [chloroplast] + 0.00150243 prot_P56781 [chloroplast] + 0.0025454 prot_P56782 [chloroplast] + 0.00239724 prot_P56790 [chloroplast] + 0.00163125 prot_P60129 [chloroplast] + 0.00139477 prot_P61839 [chloroplast] + 0.00161446 prot_P62095 [chloroplast] + 0.00152104 prot_P62100 [chloroplast] + 0.00138054 prot_P62109 [chloroplast] + 0.00172321 prot_P62113 [chloroplast] => O2, oxygen [chloroplast] + 4 H+, proton [thylakoidLumen] + 2 Plastoquinol-9 [chloroplast]
   Genes: ATTanz_1_CG10190 and ATTanz_1_CG10500 and ATTanz_1_CG10730 and ATTanz_1_CG11570 and ATTanz_1_1G15490 and ATTanz_1_1G42390 and ATTanz_1_1G59910 and ATTanz_1_1G70640 and ATTanz_1_2G14190 and ATTanz_1_2G29960 and ATTanz_1_3G30260 and ATTanz_1_4G28350 and ATTanz_1_5G66040 and AtCg00070 and AtCg00080 and AtCg00220 and AtCg00270 and AtCg00300 and AtCg00550 and AtCg00560 and AtCg00570 and AtCg00580 and AtCg00690 and AtCg00700

4558. photosystem II, EC 1.10.3.9
   2 H2O, water [chloroplast] + 4 H+, proton [chloroplast] + 4 Photon [chloroplast] + 2 Plastoquinone-9 [chloroplast] + 0.00847227 prot_G00024 [chloroplast] + 0.00585607 prot_G00137 [chloroplast] + 0.00852701 prot_G00232 [chloroplast] + 0.0043989 prot_G00284 [chloroplast] + 0.00411388 prot_G00503 [chloroplast] + 0.00354605 prot_G00579 [chloroplast] + 0.00334461 prot_G00816 [chloroplast] + 0.00721216 prot_G01079 [chloroplast] + 0.0106338 prot_G01365 [chloroplast] + 0.0118793 prot_G01575 [chloroplast] + 0.0033811 prot_G01636 [chloroplast] + 0.0170967 prot_G01673 [chloroplast] + 0.0266649 prot_G01696 [chloroplast] + 0.0144323 prot_P56761 [chloroplast] + 0.00342562 prot_P56779 [chloroplast] + 0.00150243 prot_P56781 [chloroplast] + 0.0025454 prot_P56782 [chloroplast] + 0.00239724 prot_P56790 [chloroplast] + 0.00163125 prot_P60129 [chloroplast] + 0.00139477 prot_P61839 [chloroplast] + 0.00161446 prot_P62095 [chloroplast] + 0.00152104 prot_P62100 [chloroplast] + 0.00138054 prot_P62109 [chloroplast] + 0.00172321 prot_P62113 [chloroplast] => O2, oxygen [chloroplast] + 4 H+, proton [thylakoidLumen] + 2 Plastoquinol-9 [chloroplast]
   Genes: ATTanz_1_CG10110 and ATTanz_1_CG10590 and ATTanz_1_CG11040 and ATTanz_1_CG11250 and ATTanz_1_1G15490 and ATTanz_1_1G42390 and ATTanz_1_1G59910 and ATTanz_1_1G70640 and ATTanz_1_2G14190 and ATTanz_1_2G29960 and ATTanz_1_3G30260 and ATTanz_1_4G28350 and ATTanz_1_5G66040 and AtCg00070 and AtCg00080 and AtCg00220 and AtCg00270 and AtCg00300 and AtCg00550 and AtCg00560 and AtCg00570 and AtCg00580 and AtCg00690 and AtCg00700

4559. photosystem II, EC 1.10.3.9
   2 H2O, water [chloroplast] + 4 H+, proton [chloroplast] + 4 Photon [chloroplast] + 2 Plastoquinone-9 [chloroplast] + 0.00847227 prot_G00024 [chloroplast] + 0.00585607 prot_G00137 [chloroplast] + 0.00852701 prot_G00232 [chloroplast] + 0.0043989 prot_G00284 [chloroplast] + 0.00411388 prot_G00503 [chloroplast] + 0.00354605 prot_G00579 [chloroplast] + 0.00334461 prot_G00816 [chloroplast] + 0.00721216 prot_G01079 [chloroplast] + 0.0106338 prot_G01365 [chloroplast] + 0.0118793 prot_G01575 [chloroplast] + 0.0170967 prot_G01601 [chloroplast] + 0.0033811 prot_G01664 [chloroplast] + 0.0266649 prot_G01696 [chloroplast] + 0.0144323 prot_P56761 [chloroplast] + 0.00342562 prot_P56779 [chloroplast] + 0.00150243 prot_P56781 [chloroplast] + 0.0025454 prot_P56782 [chloroplast] + 0.00239724 prot_P56790 [chloroplast] + 0.00163125 prot_P60129 [chloroplast] + 0.00139477 prot_P61839 [chloroplast] + 0.00161446 prot_P62095 [chloroplast] + 0.00152104 prot_P62100 [chloroplast] + 0.00138054 prot_P62109 [chloroplast] + 0.00172321 prot_P62113 [chloroplast] => O2, oxygen [chloroplast] + 4 H+, proton [thylakoidLumen] + 2 Plastoquinol-9 [chloroplast]
   Genes: ATTanz_1_CG10110 and ATTanz_1_CG10590 and ATTanz_1_CG11030 and ATTanz_1_CG11260 and ATTanz_1_1G15490 and ATTanz_1_1G42390 and ATTanz_1_1G59910 and ATTanz_1_1G70640 and ATTanz_1_2G14190 and ATTanz_1_2G29960 and ATTanz_1_3G30260 and ATTanz_1_4G28350 and ATTanz_1_5G66040 and AtCg00070 and AtCg00080 and AtCg00220 and AtCg00270 and AtCg00300 and AtCg00550 and AtCg00560 and AtCg00570 and AtCg00580 and AtCg00690 and AtCg00700

4560. photosystem II, EC 1.10.3.9
   2 H2O, water [chloroplast] + 4 H+, proton [chloroplast] + 4 Photon [chloroplast] + 2 Plastoquinone-9 [chloroplast] + 0.00847227 prot_G00024 [chloroplast] + 0.00585607 prot_G00137 [chloroplast] + 0.00852701 prot_G00232 [chloroplast] + 0.0043989 prot_G00284 [chloroplast] + 0.00411388 prot_G00503 [chloroplast] + 0.00354605 prot_G00579 [chloroplast] + 0.00334461 prot_G00816 [chloroplast] + 0.00721216 prot_G01079 [chloroplast] + 0.0106338 prot_G01365 [chloroplast] + 0.0033811 prot_G01568 [chloroplast] + 0.0118793 prot_G01575 [chloroplast] + 0.0266649 prot_G01696 [chloroplast] + 0.0167511 prot_G01767 [chloroplast] + 0.0144323 prot_P56761 [chloroplast] + 0.00342562 prot_P56779 [chloroplast] + 0.00150243 prot_P56781 [chloroplast] + 0.0025454 prot_P56782 [chloroplast] + 0.00239724 prot_P56790 [chloroplast] + 0.00163125 prot_P60129 [chloroplast] + 0.00139477 prot_P61839 [chloroplast] + 0.00161446 prot_P62095 [chloroplast] + 0.00152104 prot_P62100 [chloroplast] + 0.00138054 prot_P62109 [chloroplast] + 0.00172321 prot_P62113 [chloroplast] => O2, oxygen [chloroplast] + 4 H+, proton [thylakoidLumen] + 2 Plastoquinol-9 [chloroplast]
   Genes: ATTanz_1_CG10110 and ATTanz_1_CG10590 and ATTanz_1_CG10940 and ATTanz_1_CG11350 and ATTanz_1_1G15490 and ATTanz_1_1G42390 and ATTanz_1_1G59910 and ATTanz_1_1G70640 and ATTanz_1_2G14190 and ATTanz_1_2G29960 and ATTanz_1_3G30260 and ATTanz_1_4G28350 and ATTanz_1_5G66040 and AtCg00070 and AtCg00080 and AtCg00220 and AtCg00270 and AtCg00300 and AtCg00550 and AtCg00560 and AtCg00570 and AtCg00580 and AtCg00690 and AtCg00700

4561. photosystem II, EC 1.10.3.9
   2 H2O, water [chloroplast] + 4 H+, proton [chloroplast] + 4 Photon [chloroplast] + 2 Plastoquinone-9 [chloroplast] + 0.00847227 prot_G00024 [chloroplast] + 0.00585607 prot_G00137 [chloroplast] + 0.00852701 prot_G00232 [chloroplast] + 0.0043989 prot_G00284 [chloroplast] + 0.00411388 prot_G00503 [chloroplast] + 0.00354605 prot_G00579 [chloroplast] + 0.00334461 prot_G00816 [chloroplast] + 0.00721216 prot_G01079 [chloroplast] + 0.0106338 prot_G01365 [chloroplast] + 0.0170967 prot_G01601 [chloroplast] + 0.0266649 prot_G01696 [chloroplast] + 0.0118793 prot_G01761 [chloroplast] + 0.0033811 prot_G01765 [chloroplast] + 0.0144323 prot_P56761 [chloroplast] + 0.00342562 prot_P56779 [chloroplast] + 0.00150243 prot_P56781 [chloroplast] + 0.0025454 prot_P56782 [chloroplast] + 0.00239724 prot_P56790 [chloroplast] + 0.00163125 prot_P60129 [chloroplast] + 0.00139477 prot_P61839 [chloroplast] + 0.00161446 prot_P62095 [chloroplast] + 0.00152104 prot_P62100 [chloroplast] + 0.00138054 prot_P62109 [chloroplast] + 0.00172321 prot_P62113 [chloroplast] => O2, oxygen [chloroplast] + 4 H+, proton [thylakoidLumen] + 2 Plastoquinol-9 [chloroplast]
   Genes: ATTanz_1_CG10590 and ATTanz_1_CG11030 and ATTanz_1_CG11360 and ATTanz_1_CG12230 and ATTanz_1_1G15490 and ATTanz_1_1G42390 and ATTanz_1_1G59910 and ATTanz_1_1G70640 and ATTanz_1_2G14190 and ATTanz_1_2G29960 and ATTanz_1_3G30260 and ATTanz_1_4G28350 and ATTanz_1_5G66040 and AtCg00070 and AtCg00080 and AtCg00220 and AtCg00270 and AtCg00300 and AtCg00550 and AtCg00560 and AtCg00570 and AtCg00580 and AtCg00690 and AtCg00700

4562. photosystem II, EC 1.10.3.9
   2 H2O, water [chloroplast] + 4 H+, proton [chloroplast] + 4 Photon [chloroplast] + 2 Plastoquinone-9 [chloroplast] + 0.00847227 prot_G00024 [chloroplast] + 0.00585607 prot_G00137 [chloroplast] + 0.00852701 prot_G00232 [chloroplast] + 0.0043989 prot_G00284 [chloroplast] + 0.00411388 prot_G00503 [chloroplast] + 0.00354605 prot_G00579 [chloroplast] + 0.00334461 prot_G00816 [chloroplast] + 0.00721216 prot_G01079 [chloroplast] + 0.0106338 prot_G01365 [chloroplast] + 0.0118793 prot_G01575 [chloroplast] + 0.0170967 prot_G01639 [chloroplast] + 0.0266649 prot_G01696 [chloroplast] + 0.0033811 prot_G01765 [chloroplast] + 0.0144323 prot_P56761 [chloroplast] + 0.00342562 prot_P56779 [chloroplast] + 0.00150243 prot_P56781 [chloroplast] + 0.0025454 prot_P56782 [chloroplast] + 0.00239724 prot_P56790 [chloroplast] + 0.00163125 prot_P60129 [chloroplast] + 0.00139477 prot_P61839 [chloroplast] + 0.00161446 prot_P62095 [chloroplast] + 0.00152104 prot_P62100 [chloroplast] + 0.00138054 prot_P62109 [chloroplast] + 0.00172321 prot_P62113 [chloroplast] => O2, oxygen [chloroplast] + 4 H+, proton [thylakoidLumen] + 2 Plastoquinol-9 [chloroplast]
   Genes: ATTanz_1_CG10110 and ATTanz_1_CG10590 and ATTanz_1_CG10930 and ATTanz_1_CG11360 and ATTanz_1_1G15490 and ATTanz_1_1G42390 and ATTanz_1_1G59910 and ATTanz_1_1G70640 and ATTanz_1_2G14190 and ATTanz_1_2G29960 and ATTanz_1_3G30260 and ATTanz_1_4G28350 and ATTanz_1_5G66040 and AtCg00070 and AtCg00080 and AtCg00220 and AtCg00270 and AtCg00300 and AtCg00550 and AtCg00560 and AtCg00570 and AtCg00580 and AtCg00690 and AtCg00700

4563. photosystem II, EC 1.10.3.9
   2 H2O, water [chloroplast] + 4 H+, proton [chloroplast] + 4 Photon [chloroplast] + 2 Plastoquinone-9 [chloroplast] + 0.00847227 prot_G00024 [chloroplast] + 0.00585607 prot_G00137 [chloroplast] + 0.00852701 prot_G00232 [chloroplast] + 0.0043989 prot_G00284 [chloroplast] + 0.00411388 prot_G00503 [chloroplast] + 0.00354605 prot_G00579 [chloroplast] + 0.00334461 prot_G00816 [chloroplast] + 0.00721216 prot_G01079 [chloroplast] + 0.0106338 prot_G01365 [chloroplast] + 0.0170967 prot_G01673 [chloroplast] + 0.0266649 prot_G01698 [chloroplast] + 0.0118793 prot_G01726 [chloroplast] + 0.0033811 prot_G01740 [chloroplast] + 0.0144323 prot_P56761 [chloroplast] + 0.00342562 prot_P56779 [chloroplast] + 0.00150243 prot_P56781 [chloroplast] + 0.0025454 prot_P56782 [chloroplast] + 0.00239724 prot_P56790 [chloroplast] + 0.00163125 prot_P60129 [chloroplast] + 0.00139477 prot_P61839 [chloroplast] + 0.00161446 prot_P62095 [chloroplast] + 0.00152104 prot_P62100 [chloroplast] + 0.00138054 prot_P62109 [chloroplast] + 0.00172321 prot_P62113 [chloroplast] => O2, oxygen [chloroplast] + 4 H+, proton [thylakoidLumen] + 2 Plastoquinol-9 [chloroplast]
   Genes: ATTanz_1_CG10040 and ATTanz_1_CG10540 and ATTanz_1_CG11160 and ATTanz_1_CG11250 and ATTanz_1_1G15490 and ATTanz_1_1G42390 and ATTanz_1_1G59910 and ATTanz_1_1G70640 and ATTanz_1_2G14190 and ATTanz_1_2G29960 and ATTanz_1_3G30260 and ATTanz_1_4G28350 and ATTanz_1_5G66040 and AtCg00070 and AtCg00080 and AtCg00220 and AtCg00270 and AtCg00300 and AtCg00550 and AtCg00560 and AtCg00570 and AtCg00580 and AtCg00690 and AtCg00700

4564. photosystem II, EC 1.10.3.9
   2 H2O, water [chloroplast] + 4 H+, proton [chloroplast] + 4 Photon [chloroplast] + 2 Plastoquinone-9 [chloroplast] + 0.00847227 prot_G00024 [chloroplast] + 0.00585607 prot_G00137 [chloroplast] + 0.00852701 prot_G00232 [chloroplast] + 0.0043989 prot_G00284 [chloroplast] + 0.00411388 prot_G00503 [chloroplast] + 0.00354605 prot_G00579 [chloroplast] + 0.00334461 prot_G00816 [chloroplast] + 0.00721216 prot_G01079 [chloroplast] + 0.0106338 prot_G01365 [chloroplast] + 0.0033811 prot_G01664 [chloroplast] + 0.0266649 prot_G01698 [chloroplast] + 0.0170967 prot_G01717 [chloroplast] + 0.0118793 prot_G01726 [chloroplast] + 0.0144323 prot_P56761 [chloroplast] + 0.00342562 prot_P56779 [chloroplast] + 0.00150243 prot_P56781 [chloroplast] + 0.0025454 prot_P56782 [chloroplast] + 0.00239724 prot_P56790 [chloroplast] + 0.00163125 prot_P60129 [chloroplast] + 0.00139477 prot_P61839 [chloroplast] + 0.00161446 prot_P62095 [chloroplast] + 0.00152104 prot_P62100 [chloroplast] + 0.00138054 prot_P62109 [chloroplast] + 0.00172321 prot_P62113 [chloroplast] => O2, oxygen [chloroplast] + 4 H+, proton [thylakoidLumen] + 2 Plastoquinol-9 [chloroplast]
   Genes: ATTanz_1_CG10040 and ATTanz_1_CG10540 and ATTanz_1_CG11150 and ATTanz_1_CG11260 and ATTanz_1_1G15490 and ATTanz_1_1G42390 and ATTanz_1_1G59910 and ATTanz_1_1G70640 and ATTanz_1_2G14190 and ATTanz_1_2G29960 and ATTanz_1_3G30260 and ATTanz_1_4G28350 and ATTanz_1_5G66040 and AtCg00070 and AtCg00080 and AtCg00220 and AtCg00270 and AtCg00300 and AtCg00550 and AtCg00560 and AtCg00570 and AtCg00580 and AtCg00690 and AtCg00700

4565. photosystem II, EC 1.10.3.9
   2 H2O, water [chloroplast] + 4 H+, proton [chloroplast] + 4 Photon [chloroplast] + 2 Plastoquinone-9 [chloroplast] + 0.00847227 prot_G00024 [chloroplast] + 0.00585607 prot_G00137 [chloroplast] + 0.00852701 prot_G00232 [chloroplast] + 0.0043989 prot_G00284 [chloroplast] + 0.00411388 prot_G00503 [chloroplast] + 0.00354605 prot_G00579 [chloroplast] + 0.00334461 prot_G00816 [chloroplast] + 0.00721216 prot_G01079 [chloroplast] + 0.0106338 prot_G01365 [chloroplast] + 0.0106965 prot_G01588 [chloroplast] + 0.0033811 prot_G01636 [chloroplast] + 0.0170967 prot_G01717 [chloroplast] + 0.014829 prot_G01779 [chloroplast] + 0.0144323 prot_P56761 [chloroplast] + 0.00342562 prot_P56779 [chloroplast] + 0.00150243 prot_P56781 [chloroplast] + 0.0025454 prot_P56782 [chloroplast] + 0.00239724 prot_P56790 [chloroplast] + 0.00163125 prot_P60129 [chloroplast] + 0.00139477 prot_P61839 [chloroplast] + 0.00161446 prot_P62095 [chloroplast] + 0.00152104 prot_P62100 [chloroplast] + 0.00138054 prot_P62109 [chloroplast] + 0.00172321 prot_P62113 [chloroplast] => O2, oxygen [chloroplast] + 4 H+, proton [thylakoidLumen] + 2 Plastoquinol-9 [chloroplast]
   Genes: ATTanz_1_CG10360 and ATTanz_1_CG10430 and ATTanz_1_CG11040 and ATTanz_1_CG11150 and ATTanz_1_1G15490 and ATTanz_1_1G42390 and ATTanz_1_1G59910 and ATTanz_1_1G70640 and ATTanz_1_2G14190 and ATTanz_1_2G29960 and ATTanz_1_3G30260 and ATTanz_1_4G28350 and ATTanz_1_5G66040 and AtCg00070 and AtCg00080 and AtCg00220 and AtCg00270 and AtCg00300 and AtCg00550 and AtCg00560 and AtCg00570 and AtCg00580 and AtCg00690 and AtCg00700